Pathway: Carotenoid biosynthesis - Staphylococcus aureus subsp. aureus FDAARGOS_5
KEGG pathway sauf00906
Organism: Staphylococcus aureus subsp. aureus FDAARGOS_5 (Prokaryotes > Bacteria > Bacilli > Staphylococcus)
Derived from the reference map by orthology, which does not show that the pathway is active here.
Class: Metabolism > Metabolism of terpenoids and polyketides

Staphyloxanthin biosynthesis, bacteria, farnesyl-PP => staphyloxanthin (module M01038, complete in this genome)
(1) trans,trans-Farnesyl diphosphate => Presqualene diphosphate. 2 trans,trans-Farnesyl diphosphate <=> Diphosphate + Presqualene diphosphate (R00702, EC 2.5.1.96). Catalysed by 4,4'-diapophytoene synthase: X998_2545.
(2) Presqualene diphosphate => 4,4'-Diapophytoene. Presqualene diphosphate <=> 4,4'-Diapophytoene + Diphosphate (R09793, EC 2.5.1.96). Catalysed by 4,4'-diapophytoene synthase: X998_2545.
(3) 4,4'-Diapophytoene => 4,4'-Diaponeurosporene. 4,4'-Diapophytoene + 3 FAD <=> 4,4'-Diaponeurosporene + 3 FADH2 (R07653, EC 1.3.8.2). Catalysed by 4,4'-diapophytoene desaturase: X998_2544.
(4) 4,4'-Diaponeurosporene => 4,4'-Diaponeurosporen-4-al. 4,4'-Diaponeurosporene + 2 Reduced acceptor + 2 Oxygen <=> 4,4'-Diaponeurosporen-4-al + 2 Acceptor + 3 H2O (R09727, EC 1.14.99.44). Catalysed by diapolycopene oxygenase: X998_2547.
(5) 4,4'-Diaponeurosporen-4-al => 4,4'-Diaponeurosporenic acid. 4,4'-Diaponeurosporen-4-al + Reduced acceptor + Oxygen <=> 4,4'-Diaponeurosporenic acid + Acceptor + H2O (R09728, EC 1.2.99.-). Catalysed by 4,4'-diapolycopenoate synthase / 4,4'-diaponeurosporenal dehydrogenase: X998_1976; diapolycopene oxygenase: X998_2547.
(6) 4,4'-Diaponeurosporenic acid <=> Glucosyl-4,4'-diaponeurosporenoate (R07655, EC 2.4.1.-). Catalysed by 4,4'-diaponeurosporenoate glycosyltransferase: X998_2546.
(7) Glucosyl-4,4'-diaponeurosporenoate <=> Staphyloxanthin (R07656, EC 2.3.1.-). Catalysed by glycosyl-4,4'-diaponeurosporenoate acyltransferase: X998_2548.

Further reactions
* 4,4'-Diaponeurosporene => 4,4'-Diaponeurosporenic acid. 4,4'-Diaponeurosporene + 3 Reduced acceptor + 3 Oxygen <=> 4,4'-Diaponeurosporenic acid + 3 Acceptor + 4 H2O (R07654). Catalysed by diapolycopene oxygenase: X998_2547.
* 4,4'-Diaponeurosporene => 4,4'-Diapolycopene. 4,4'-Diaponeurosporene + FAD <=> 4,4'-Diapolycopene + FADH2 (R09746, EC 1.3.8.2). Catalysed by 4,4'-diapophytoene desaturase: X998_2544.
* 4,4'-Diapolycopene => 4,4'-Diapolycopenedial. 4,4'-Diapolycopene + 4 Reduced acceptor + 4 Oxygen <=> 4,4'-Diapolycopenedial + 4 Acceptor + 6 H2O (R09671, EC 1.14.99.44). Catalysed by diapolycopene oxygenase: X998_2547.
* 4,4'-Diapolycopenedial => 4,4'-Diapolycopene-4,4'-dioate. 4,4'-Diapolycopenedial + 2 H2O + 2 Acceptor <=> 4,4'-Diapolycopene-4,4'-dioate + 2 Reduced acceptor (R11914, EC 1.2.99.10). Catalysed by 4,4'-diapolycopenoate synthase / 4,4'-diaponeurosporenal dehydrogenase: X998_1976.

Modules complete in this genome
* Staphyloxanthin biosynthesis, bacteria, farnesyl-PP => staphyloxanthin (M01038)
